HepG2_ecModel_batch (SysBioChalmers/EnzymeConstrained_humanModels): Transport (part 48 of 78)
Organism: an organism or community that the file does not name
16366 reactions and 2061 genes.
The model file names no subsystems; reactions are grouped by the subsystem or pathway that their identifiers have in BiGG, VMH, KEGG or MetaCyc, so a group may be only a fragment of its pathway.

reaction | equation | compartment | EC | gene rule | PMID
HMR_1043_REVNo1: (reversible) (No1) | 4.14594e-07 prot_Q96SL4 [extracellular] + pmet_HMR_1043_REV [cytosol] => 12(S)-HPETE [cytosol] | several | - | - | -
HMR_1048_REVNo1: (reversible) (No1) | 4.14594e-07 prot_Q96SL4 [extracellular] + pmet_HMR_1048_REV [peroxisome] => 12(S)-HPETE [peroxisome] | several | - | - | -
HMR_1049_REVNo1: (reversible) (No1) | 4.14594e-07 prot_Q96SL4 [extracellular] + pmet_HMR_1049_REV [endoplasmic reticulum] => 12(S)-HPETE [endoplasmic reticulum] | several | - | - | -
draw_prot_Q96SQ9 | 55.8162 prot_pool [peroxisome] => prot_Q96SQ9 [extracellular] | several | - | CYP2S1 | -
HMR_2455No6: (No6) | pmet_HMR_2455 [cytosol] + 2.17865e-05 prot_Q96SQ9 [extracellular] => 9(10)-EpOME [cytosol] + H2O [cytosol] + NADP+ [cytosol] | several | - | - | -
HMR_2456No6: (No6) | 2.17865e-05 prot_Q96SQ9 [extracellular] + pmet_HMR_2456 [endoplasmic reticulum] => 9(10)-EpOME [endoplasmic reticulum] + H2O [endoplasmic reticulum] + NADP+ [endoplasmic reticulum] | several | - | - | -
HMR_2457No6: (No6) | 2.17865e-05 prot_Q96SQ9 [extracellular] + pmet_HMR_2457 [cytosol] => 12(13)-EpOME [cytosol] + H2O [cytosol] + NADP+ [cytosol] | several | - | - | -
HMR_2458No6: (No6) | 2.17865e-05 prot_Q96SQ9 [extracellular] + pmet_HMR_2458 [endoplasmic reticulum] => 12(13)-EpOME [endoplasmic reticulum] + H2O [endoplasmic reticulum] + NADP+ [endoplasmic reticulum] | several | - | - | -
HMR_0931No6: (No6) | 2.17865e-05 prot_Q96SQ9 [extracellular] + pmet_HMR_0931 [cytosol] => 7-HETE [cytosol] + H2O [cytosol] + NADP+ [cytosol] | several | - | - | -
HMR_0932No6: (No6) | 2.17865e-05 prot_Q96SQ9 [extracellular] + pmet_HMR_0932 [cytosol] => 8-HETE [cytosol] + H2O [cytosol] + NADP+ [cytosol] | several | - | - | -
HMR_0933No6: (No6) | 2.17865e-05 prot_Q96SQ9 [extracellular] + pmet_HMR_0933 [cytosol] => 9-HETE [cytosol] + H2O [cytosol] + NADP+ [cytosol] | several | - | - | -
HMR_0934No6: (No6) | 2.17865e-05 prot_Q96SQ9 [extracellular] + pmet_HMR_0934 [cytosol] => 10-HETE [cytosol] + H2O [cytosol] + NADP+ [cytosol] | several | - | - | -
HMR_0935No6: (No6) | 2.17865e-05 prot_Q96SQ9 [extracellular] + pmet_HMR_0935 [cytosol] => 11-HETE [cytosol] + H2O [cytosol] + NADP+ [cytosol] | several | - | - | -
HMR_0936No6: (No6) | 2.17865e-05 prot_Q96SQ9 [extracellular] + pmet_HMR_0936 [cytosol] => 13-HETE [cytosol] + H2O [cytosol] + NADP+ [cytosol] | several | - | - | -
HMR_0937No6: (No6) | 2.17865e-05 prot_Q96SQ9 [extracellular] + pmet_HMR_0937 [cytosol] => 16(R)-HETE [cytosol] + H2O [cytosol] + NADP+ [cytosol] | several | - | - | -
HMR_0938No6: (No6) | 2.17865e-05 prot_Q96SQ9 [extracellular] + pmet_HMR_0938 [cytosol] => 17-HETE [cytosol] + H2O [cytosol] + NADP+ [cytosol] | several | - | - | -
HMR_0939No6: (No6) | 2.17865e-05 prot_Q96SQ9 [extracellular] + pmet_HMR_0939 [cytosol] => 18-HETE [cytosol] + H2O [cytosol] + NADP+ [cytosol] | several | - | - | -
HMR_0940No6: (No6) | 2.17865e-05 prot_Q96SQ9 [extracellular] + pmet_HMR_0940 [cytosol] => 19(S)-HETE [cytosol] + H2O [cytosol] + NADP+ [cytosol] | several | - | - | -
HMR_0942No6: (No6) | 2.17865e-05 prot_Q96SQ9 [extracellular] + pmet_HMR_0942 [cytosol] => 5,6-EET [cytosol] + H2O [cytosol] + NADP+ [cytosol] | several | - | - | -
HMR_0943No6: (No6) | 2.26943e-06 prot_Q96SQ9 [extracellular] + pmet_HMR_0943 [cytosol] => 5,6-EET [cytosol] + FAD [cytosol] + H2O [cytosol] | several | - | - | -
HMR_0944No6: (No6) | 2.26943e-06 prot_Q96SQ9 [extracellular] + pmet_HMR_0944 [endoplasmic reticulum] => 5,6-EET [endoplasmic reticulum] + FAD [endoplasmic reticulum] + H2O [endoplasmic reticulum] | several | - | - | -
HMR_0946No6: (No6) | 2.17865e-05 prot_Q96SQ9 [extracellular] + pmet_HMR_0946 [cytosol] => 8,9-EET [cytosol] + H2O [cytosol] + NADP+ [cytosol] | several | - | - | -
HMR_0947No6: (No6) | 2.26943e-06 prot_Q96SQ9 [extracellular] + pmet_HMR_0947 [cytosol] => 8,9-EET [cytosol] + FAD [cytosol] + H2O [cytosol] | several | - | - | -
HMR_0948No6: (No6) | 2.26943e-06 prot_Q96SQ9 [extracellular] + pmet_HMR_0948 [endoplasmic reticulum] => 8,9-EET [endoplasmic reticulum] + FAD [endoplasmic reticulum] + H2O [endoplasmic reticulum] | several | - | - | -
HMR_0950No6: (No6) | 2.17865e-05 prot_Q96SQ9 [extracellular] + pmet_HMR_0950 [cytosol] => 11,12-EET [cytosol] + H2O [cytosol] + NADP+ [cytosol] | several | - | - | -
HMR_0951No6: (No6) | 2.26943e-06 prot_Q96SQ9 [extracellular] + pmet_HMR_0951 [cytosol] => 11,12-EET [cytosol] + FAD [cytosol] + H2O [cytosol] | several | - | - | -
HMR_0954No6: (No6) | 2.17865e-05 prot_Q96SQ9 [extracellular] + pmet_HMR_0954 [cytosol] => 14,15-EET [cytosol] + H2O [cytosol] + NADP+ [cytosol] | several | - | - | -
HMR_0955No6: (No6) | 2.26943e-06 prot_Q96SQ9 [extracellular] + pmet_HMR_0955 [cytosol] => 14,15-EET [cytosol] + FAD [cytosol] + H2O [cytosol] | several | - | - | -
HMR_0956No6: (No6) | 2.26943e-06 prot_Q96SQ9 [extracellular] + pmet_HMR_0956 [endoplasmic reticulum] => 14,15-EET [endoplasmic reticulum] + FAD [endoplasmic reticulum] + H2O [endoplasmic reticulum] | several | - | - | -
HMR_0991No6: (No6) | 2.26943e-06 prot_Q96SQ9 [extracellular] + pmet_HMR_0991 [cytosol] => 15H-11,12-EETA [cytosol] | several | - | - | -
HMR_0992No6: (No6) | 2.26943e-06 prot_Q96SQ9 [extracellular] + pmet_HMR_0992 [cytosol] => 15H-11,12-EETA [cytosol] + H2O [cytosol] | several | - | - | -
HMR_0993No6: (No6) | 2.26943e-06 prot_Q96SQ9 [extracellular] + pmet_HMR_0993 [cytosol] => 15(S)-HPETE [cytosol] | several | - | - | -
HMR_0994No6: (No6) | 2.26943e-06 prot_Q96SQ9 [extracellular] + pmet_HMR_0994 [cytosol] => 11h-14,15-EETA [cytosol] + H2O [cytosol] | several | - | - | -
HMR_1149No6: (No6) | 2.17865e-05 prot_Q96SQ9 [extracellular] + pmet_HMR_1149 [cytosol] => 6,7-dihydro-5-oxo-LTB4 [cytosol] + NADP+ [cytosol] | several | - | - | -
HMR_1150No6: (No6) | 2.17865e-05 prot_Q96SQ9 [extracellular] + pmet_HMR_1150 [mitochondria] => 6,7-dihydro-5-oxo-LTB4 [mitochondria] + NADP+ [mitochondria] | several | - | - | -
HMR_1151No6: (No6) | 2.17865e-05 prot_Q96SQ9 [extracellular] + pmet_HMR_1151 [endoplasmic reticulum] => 6,7-dihydro-5-oxo-LTB4 [endoplasmic reticulum] + NADP+ [endoplasmic reticulum] | several | - | - | -
HMR_1152No6: (No6) | 2.17865e-05 prot_Q96SQ9 [extracellular] + pmet_HMR_1152 [peroxisome] => 6,7-dihydro-5-oxo-LTB4 [peroxisome] + NADP+ [peroxisome] | several | - | - | -
HMR_1153No6: (No6) | 2.17865e-05 prot_Q96SQ9 [extracellular] + pmet_HMR_1153 [cytosol] => 6,7-dihydro-LTB4 [cytosol] + NADP+ [cytosol] | several | - | - | -
HMR_1154No6: (No6) | 2.17865e-05 prot_Q96SQ9 [extracellular] + pmet_HMR_1154 [mitochondria] => 6,7-dihydro-LTB4 [mitochondria] + NADP+ [mitochondria] | several | - | - | -
HMR_1155No6: (No6) | 2.17865e-05 prot_Q96SQ9 [extracellular] + pmet_HMR_1155 [endoplasmic reticulum] => 6,7-dihydro-LTB4 [endoplasmic reticulum] + NADP+ [endoplasmic reticulum] | several | - | - | -
HMR_1156No6: (No6) | 2.17865e-05 prot_Q96SQ9 [extracellular] + pmet_HMR_1156 [peroxisome] => 6,7-dihydro-LTB4 [peroxisome] + NADP+ [peroxisome] | several | - | - | -
HMR_1193No6: (No6) | 2.17865e-05 prot_Q96SQ9 [extracellular] + pmet_HMR_1193 [cytosol] => 6,7-dihydro-5-oxo-12-epi-LTB4 [cytosol] + NADP+ [cytosol] | several | - | - | -
HMR_1194No6: (No6) | 2.17865e-05 prot_Q96SQ9 [extracellular] + pmet_HMR_1194 [mitochondria] => 6,7-dihydro-5-oxo-12-epi-LTB4 [mitochondria] + NADP+ [mitochondria] | several | - | - | -
HMR_1195No6: (No6) | 2.17865e-05 prot_Q96SQ9 [extracellular] + pmet_HMR_1195 [endoplasmic reticulum] => 6,7-dihydro-5-oxo-12-epi-LTB4 [endoplasmic reticulum] + NADP+ [endoplasmic reticulum] | several | - | - | -
HMR_1196No6: (No6) | 2.17865e-05 prot_Q96SQ9 [extracellular] + pmet_HMR_1196 [peroxisome] => 6,7-dihydro-5-oxo-12-epi-LTB4 [peroxisome] + NADP+ [peroxisome] | several | - | - | -
HMR_7940No6: (No6) | 2.17865e-05 prot_Q96SQ9 [extracellular] + pmet_HMR_7940 [endoplasmic reticulum] => estrone [endoplasmic reticulum] + formate [endoplasmic reticulum] + 2 H2O [endoplasmic reticulum] + NADP+ [endoplasmic reticulum] | several | - | - | -
HMR_7941No6: (No6) | 2.17865e-05 prot_Q96SQ9 [extracellular] + pmet_HMR_7941 [endoplasmic reticulum] => estradiol-17beta [endoplasmic reticulum] + formate [endoplasmic reticulum] + 2 H2O [endoplasmic reticulum] + NADP+ [endoplasmic reticulum] | several | - | - | -
HMR_2029No6: (No6) | 2.26943e-06 prot_Q96SQ9 [extracellular] + pmet_HMR_2029 [cytosol] => 19-hydroxytestosterone [cytosol] + H2O [cytosol] | several | - | - | -
HMR_2030No6: (No6) | 2.26943e-06 prot_Q96SQ9 [extracellular] + pmet_HMR_2030 [cytosol] => 19-oxo-testosterone [cytosol] + 2 H2O [cytosol] | several | - | - | -
HMR_2031No6: (No6) | 2.26943e-06 prot_Q96SQ9 [extracellular] + pmet_HMR_2031 [cytosol] => estradiol-17beta [cytosol] + formate [cytosol] + H2O [cytosol] | several | - | - | -
HMR_2032No6: (No6) | 2.26943e-06 prot_Q96SQ9 [extracellular] + pmet_HMR_2032 [cytosol] => 19-hydroxyandrostenedione [cytosol] + H2O [cytosol] | several | - | - | -
HMR_2033No6: (No6) | 2.26943e-06 prot_Q96SQ9 [extracellular] + pmet_HMR_2033 [cytosol] => 19-oxoandrostenedione [cytosol] + 2 H2O [cytosol] | several | - | - | -
HMR_2034No6: (No6) | 2.26943e-06 prot_Q96SQ9 [extracellular] + pmet_HMR_2034 [cytosol] => estrone [cytosol] + formate [cytosol] + H2O [cytosol] | several | - | - | -
HMR_2042No6: (No6) | 2.17865e-05 prot_Q96SQ9 [extracellular] + pmet_HMR_2042 [cytosol] => 2-hydroxyestradiol-17beta [cytosol] + H2O [cytosol] + NADP+ [cytosol] | several | - | - | -
draw_prot_Q96SZ5 | 29.7508 prot_pool [peroxisome] => prot_Q96SZ5 [extracellular] | several | - | ADO [unknown_692] | -
draw_prot_Q96T53 | 49.7156 prot_pool [peroxisome] => prot_Q96T53 [extracellular] | several | - | MBOAT4 | -
HMR_1088No39: (No39) | pmet_HMR_1088 [cytosol] + 9.4162e-06 prot_Q96T53 [extracellular] => acetyl-CoA [cytosol] + leukotriene E4 [cytosol] | several | - | - | -
HMR_1091No39: (No39) | 9.4162e-06 prot_Q96T53 [extracellular] + pmet_HMR_1091 [nucleus] => acetyl-CoA [nucleus] + leukotriene E4 [nucleus] | several | - | - | -
HMR_1088_REVNo39: (reversible) (No39) | 7.21501e-06 prot_Q96T53 [extracellular] + pmet_HMR_1088_REV [cytosol] => CoA [cytosol] + N-acetyl-LTE4 [cytosol] | several | - | - | -
HMR_1091_REVNo39: (reversible) (No39) | 7.21501e-06 prot_Q96T53 [extracellular] + pmet_HMR_1091_REV [nucleus] => CoA [nucleus] + N-acetyl-LTE4 [nucleus] | several | - | - | -
draw_prot_Q96T66 | 28.3214 prot_pool [peroxisome] => prot_Q96T66 [extracellular] | several | - | NMNAT3 [unknown_693] | -
HMR_4257No1: (No1) | pmet_HMR_4257 [cytosol] + 5.15358e-06 prot_Q96T66 [extracellular] => deamido-NAD [cytosol] + PPi [cytosol] | several | - | - | -
HMR_4257_REVNo1: (reversible) (No1) | 5.15358e-06 prot_Q96T66 [extracellular] + pmet_HMR_4257_REV [cytosol] => ATP [cytosol] + nicotinate ribonucleotide [cytosol] | several | - | - | -
draw_prot_Q96T68 | 81.8933 prot_pool [peroxisome] => prot_Q96T68 [extracellular] | several | - | SETDB2 | -
HMR_6975No11: (No11) | pmet_HMR_6975 [cytosol] + 0.0455373 prot_Q96T68 [extracellular] => N6-methyl-L-lysine [cytosol] + SAH [cytosol] | several | - | - | -
HMR_6976No11: (No11) | 0.0455373 prot_Q96T68 [extracellular] + pmet_HMR_6976 [cytosol] => N6,N6-dimethyl-L-lysine [cytosol] + SAH [cytosol] | several | - | - | -
HMR_6977No11: (No11) | 0.0455373 prot_Q96T68 [extracellular] + pmet_HMR_6977 [cytosol] => N6,N6,N6-trimethyl-L-lysine [cytosol] + SAH [cytosol] | several | - | - | -
HMR_8025No13: (No13) | 0.0455373 prot_Q96T68 [extracellular] + pmet_HMR_8025 [nucleus] => histone-N6-methyl-L-lysine [nucleus] + SAH [nucleus] | several | - | - | -
HMR_8026No13: (No13) | 0.0455373 prot_Q96T68 [extracellular] + pmet_HMR_8026 [nucleus] => N6,N6-dimethyl-L-lysine [nucleus] + SAH [nucleus] | several | - | - | -
HMR_8027No13: (No13) | 0.0455373 prot_Q96T68 [extracellular] + pmet_HMR_8027 [nucleus] => N6,N6,N6-trimethyl-L-lysine [nucleus] + SAH [nucleus] | several | - | - | -
draw_prot_Q98234 | 24.2183 prot_pool [peroxisome] => prot_Q98234 [extracellular] | several | - | GPX1 [unknown_694] | -
HMR_4116No11: (No11) | pmet_HMR_4116 [cytosol] + 4.14594e-07 prot_Q98234 [extracellular] => GSSG [cytosol] + 2 H2O [cytosol] | several | - | - | -
HMR_4121No11: (No11) | 4.14594e-07 prot_Q98234 [extracellular] + pmet_HMR_4121 [mitochondria] => GSSG [mitochondria] + 2 H2O [mitochondria] | several | - | - | -
HMR_2441No7: (No7) | 4.14594e-07 prot_Q98234 [extracellular] + pmet_HMR_2441 [cytosol] => 13(S)-HODE [cytosol] + H2O [cytosol] + NADP+ [cytosol] | several | - | - | -
HMR_0960No7: (No7) | 1.36066e-06 prot_Q98234 [extracellular] + pmet_HMR_0960 [cytosol] => 5(S)-HETE [cytosol] + GSSG [cytosol] + H2O [cytosol] | several | - | - | -
HMR_0963No7: (No7) | 1.36066e-06 prot_Q98234 [extracellular] + pmet_HMR_0963 [mitochondria] => 5(S)-HETE [mitochondria] + GSSG [mitochondria] + H2O [mitochondria] | several | - | - | -
HMR_1043No7: (No7) | 4.14594e-07 prot_Q98234 [extracellular] + pmet_HMR_1043 [cytosol] => hepoxilin A3 [cytosol] | several | - | - | -
HMR_1048No7: (No7) | 4.14594e-07 prot_Q98234 [extracellular] + pmet_HMR_1048 [peroxisome] => hepoxilin A3 [peroxisome] | several | - | - | -
HMR_1049No7: (No7) | 4.14594e-07 prot_Q98234 [extracellular] + pmet_HMR_1049 [endoplasmic reticulum] => hepoxilin A3 [endoplasmic reticulum] | several | - | - | -
HMR_1043_REVNo7: (reversible) (No7) | 4.14594e-07 prot_Q98234 [extracellular] + pmet_HMR_1043_REV [cytosol] => 12(S)-HPETE [cytosol] | several | - | - | -
HMR_1048_REVNo7: (reversible) (No7) | 4.14594e-07 prot_Q98234 [extracellular] + pmet_HMR_1048_REV [peroxisome] => 12(S)-HPETE [peroxisome] | several | - | - | -
HMR_1049_REVNo7: (reversible) (No7) | 4.14594e-07 prot_Q98234 [extracellular] + pmet_HMR_1049_REV [endoplasmic reticulum] => 12(S)-HPETE [endoplasmic reticulum] | several | - | - | -
draw_prot_Q99424 | 76.8263 prot_pool [peroxisome] => prot_Q99424 [extracellular] | several | - | ACOX2 | -
HMR_1704No1: (No1) | 25(S)DHCA-CoA [peroxisome] + O2 [peroxisome] + 6.79695e-06 prot_Q99424 [extracellular] => 3alpha,7alpha-dihydroxy-5beta-cholest-24-enoyl-CoA [peroxisome] + H2O2 [peroxisome] | several | - | - | -
draw_prot_Q99437 | 21.4061 prot_pool [peroxisome] => prot_Q99437 [extracellular] | several | - | ATP6V0B | -
HMR_6916No55: (No55) | pmet_HMR_6916 [mitochondria] + 1.16713e-06 prot_Q99437 [extracellular] => ATP [mitochondria] + 4 H+ [mitochondria] + H2O [mitochondria] | several | - | - | -
draw_prot_Q99447 | 43.835 prot_pool [peroxisome] => prot_Q99447 [extracellular] | several | - | PCYT2 | -
draw_prot_Q99487 | 44.035 prot_pool [peroxisome] => prot_Q99487 [extracellular] | several | - | PAFAH2 | -
HMR_7611No3: (No3) | pmet_HMR_7611 [cytosol] + 7.50751e-06 prot_Q99487 [extracellular] => 1-organyl-2-lyso-sn-glycero-3-phosphocholine [cytosol] + acetate [cytosol] | several | - | - | -
HMR_8518No3: (No3) | 7.50751e-06 prot_Q99487 [extracellular] + pmet_HMR_8518 [cytosol] => 1-alkyl-2-lysoglycerol-3-phosphocholine [cytosol] + acetate [cytosol] | several | - | - | -
draw_prot_Q99489 | 37.5346 prot_pool [peroxisome] => prot_Q99489 [extracellular] | several | - | DDO | -
HMR_7641No1: (No1) | D-aspartate [peroxisome] + H2O [peroxisome] + O2 [peroxisome] + 4.37445e-07 prot_Q99489 [extracellular] => H2O2 [peroxisome] + NH3 [peroxisome] + OAA [peroxisome] | several | - | - | -
draw_prot_Q99504 | 62.6623 prot_pool [peroxisome] => prot_Q99504 [extracellular] | several | - | EYA3 | -
HMR_7618No43: (No43) | pmet_HMR_7618 [cytosol] + 1.07666e-06 prot_Q99504 [extracellular] => L-tyrosine [cytosol] + Pi [cytosol] | several | - | - | -
draw_prot_Q99519 | 45.467 prot_pool [peroxisome] => prot_Q99519 [extracellular] | several | - | NEU1 [unknown_695] | -
HMR_7576No5: (No5) | pmet_HMR_7576 [lysosome] + 1.20773e-05 prot_Q99519 [extracellular] => l2n2m2mn [lysosome] + 2 N-acetylneuraminate [lysosome] | several | - | - | -
HMR_7577No4: (No4) | 1.20773e-05 prot_Q99519 [extracellular] + pmet_HMR_7577 [lysosome] => 2 galactose [lysosome] + n2m2mn [lysosome] | several | - | - | -
HMR_0825No3: (No3) | 1.20773e-05 prot_Q99519 [extracellular] + pmet_HMR_0825 [cytosol] => LacCer pool [cytosol] + N-acetylneuraminate [cytosol] | several | - | - | -
HMR_0838No3: (No3) | 1.20773e-05 prot_Q99519 [extracellular] + pmet_HMR_0838 [cytosol] => GM1 [cytosol] + N-acetylneuraminate [cytosol] | several | - | - | -
HMR_0845No3: (No3) | 1.20773e-05 prot_Q99519 [extracellular] + pmet_HMR_0845 [cytosol] => GD1b [cytosol] + N-acetylneuraminate [cytosol] | several | - | - | -
HMR_0847No3: (No3) | 1.20773e-05 prot_Q99519 [extracellular] + pmet_HMR_0847 [cytosol] => GT1b [cytosol] + N-acetylneuraminate [cytosol] | several | - | - | -
HMR_0850No3: (No3) | 1.20773e-05 prot_Q99519 [extracellular] + pmet_HMR_0850 [cytosol] => GA2 [cytosol] + N-acetylneuraminate [cytosol] | several | - | - | -
HMR_0826No3: (No3) | 1.20773e-05 prot_Q99519 [extracellular] + pmet_HMR_0826 [lysosome] => LacCer pool [lysosome] + N-acetylneuraminate [lysosome] | several | - | - | -
HMR_7526No4: (No4) | 1.20773e-05 prot_Q99519 [extracellular] + pmet_HMR_7526 [lysosome] => chondroitin sulfate C (GalNAc6S-GlcA), degradation product 1 [lysosome] + sulfate [lysosome] | several | - | - | -
HMR_7530No4: (No4) | 1.20773e-05 prot_Q99519 [extracellular] + pmet_HMR_7530 [lysosome] => chondroitin sulfate C (GalNAc6S-GlcA), degradation product 4 [lysosome] + sulfate [lysosome] | several | - | - | -
HMR_7542No4: (No4) | 1.20773e-05 prot_Q99519 [extracellular] + pmet_HMR_7542 [lysosome] => chondroitin sulfate D (GlcNAc6S-GlcA2S), degradation product 1 [lysosome] + sulfate [lysosome] | several | - | - | -
HMR_7547No4: (No4) | 1.20773e-05 prot_Q99519 [extracellular] + pmet_HMR_7547 [lysosome] => chondroitin sulfate D (GlcNAc6S-GlcA2S), degradation product 5 [lysosome] + sulfate [lysosome] | several | - | - | -
HMR_7560No4: (No4) | 1.20773e-05 prot_Q99519 [extracellular] + pmet_HMR_7560 [lysosome] => chondroitin sulfate E (GalNAc4,6diS-GlcA), degradation product 2 [lysosome] + sulfate [lysosome] | several | - | - | -
HMR_7378No4: (No4) | 1.20773e-05 prot_Q99519 [extracellular] + pmet_HMR_7378 [lysosome] => keratan sulfate I, degradation product 4 [lysosome] + N-acetylneuraminate [lysosome] | several | - | - | -
HMR_7379No4: (No4) | 1.20773e-05 prot_Q99519 [extracellular] + pmet_HMR_7379 [lysosome] => keratan sulfate I, degradation product 5 [lysosome] + sulfate [lysosome] | several | - | - | -
HMR_7380No4: (No4) | 1.20773e-05 prot_Q99519 [extracellular] + pmet_HMR_7380 [lysosome] => 2 galactose [lysosome] + keratan sulfate I, degradation product 6 [lysosome] | several | - | - | -
HMR_7384No4: (No4) | 1.20773e-05 prot_Q99519 [extracellular] + pmet_HMR_7384 [lysosome] => galactose [lysosome] + keratan sulfate I, degradation product 9 [lysosome] | several | - | - | -
HMR_7388No4: (No4) | 1.20773e-05 prot_Q99519 [extracellular] + pmet_HMR_7388 [lysosome] => galactose [lysosome] + keratan sulfate I, degradation product 12 [lysosome] | several | - | - | -
HMR_7392No4: (No4) | 1.20773e-05 prot_Q99519 [extracellular] + pmet_HMR_7392 [lysosome] => galactose [lysosome] + keratan sulfate I, degradation product 15 [lysosome] | several | - | - | -
HMR_7396No4: (No4) | 1.20773e-05 prot_Q99519 [extracellular] + pmet_HMR_7396 [lysosome] => galactose [lysosome] + keratan sulfate I, degradation product 18 [lysosome] | several | - | - | -
HMR_7400No4: (No4) | 1.20773e-05 prot_Q99519 [extracellular] + pmet_HMR_7400 [lysosome] => galactose [lysosome] + keratan sulfate I, degradation product 21 [lysosome] | several | - | - | -
HMR_7404No4: (No4) | 1.20773e-05 prot_Q99519 [extracellular] + pmet_HMR_7404 [lysosome] => galactose [lysosome] + keratan sulfate I, degradation product 24 [lysosome] | several | - | - | -
HMR_7408No4: (No4) | 1.20773e-05 prot_Q99519 [extracellular] + pmet_HMR_7408 [lysosome] => galactose [lysosome] + keratan sulfate I, degradation product 27 [lysosome] | several | - | - | -
HMR_7412No4: (No4) | 1.20773e-05 prot_Q99519 [extracellular] + pmet_HMR_7412 [lysosome] => galactose [lysosome] + keratan sulfate I, degradation product 30 [lysosome] | several | - | - | -
HMR_7416No4: (No4) | 1.20773e-05 prot_Q99519 [extracellular] + pmet_HMR_7416 [lysosome] => galactose [lysosome] + keratan sulfate I, degradation product 33 [lysosome] | several | - | - | -
HMR_7420No4: (No4) | 1.20773e-05 prot_Q99519 [extracellular] + pmet_HMR_7420 [lysosome] => galactose [lysosome] + keratan sulfate I, degradation product 36 [lysosome] | several | - | - | -
HMR_7424No4: (No4) | 1.20773e-05 prot_Q99519 [extracellular] + pmet_HMR_7424 [lysosome] => galactose [lysosome] + keratan sulfate I, degradation product 39 [lysosome] | several | - | - | -
HMR_7426No4: (No4) | 1.20773e-05 prot_Q99519 [extracellular] + pmet_HMR_7426 [lysosome] => galactose [lysosome] + keratan sulfate I, degradation product 41 [lysosome] | several | - | - | -
HMR_7455No4: (No4) | 1.20773e-05 prot_Q99519 [extracellular] + pmet_HMR_7455 [lysosome] => keratan sulfate II (core 2-linked), degradation product 1 [lysosome] + N-acetylneuraminate [lysosome] | several | - | - | -
HMR_7456No4: (No4) | 1.20773e-05 prot_Q99519 [extracellular] + pmet_HMR_7456 [lysosome] => keratan sulfate II (core 2-linked), degradation product 2 [lysosome] + sulfate [lysosome] | several | - | - | -
HMR_7457No4: (No4) | 1.20773e-05 prot_Q99519 [extracellular] + pmet_HMR_7457 [lysosome] => 2 galactose [lysosome] + keratan sulfate II (core 2-linked), degradation product 3 [lysosome] | several | - | - | -
HMR_7461No4: (No4) | 1.20773e-05 prot_Q99519 [extracellular] + pmet_HMR_7461 [lysosome] => galactose [lysosome] + keratan sulfate II (core 2-linked), degradation product 6 [lysosome] | several | - | - | -
HMR_7465No4: (No4) | 1.20773e-05 prot_Q99519 [extracellular] + pmet_HMR_7465 [lysosome] => galactose [lysosome] + keratan sulfate II (core 2-linked), degradation product 9 [lysosome] | several | - | - | -
HMR_7467No4: (No4) | 1.20773e-05 prot_Q99519 [extracellular] + pmet_HMR_7467 [lysosome] => core 6 [lysosome] + galactose [lysosome] | several | - | - | -
HMR_7484No4: (No4) | 1.20773e-05 prot_Q99519 [extracellular] + pmet_HMR_7484 [lysosome] => keratan sulfate II (core 4-linked), degradation product 1 [lysosome] + N-acetylneuraminate [lysosome] | several | - | - | -
HMR_7485No4: (No4) | 1.20773e-05 prot_Q99519 [extracellular] + pmet_HMR_7485 [lysosome] => keratan sulfate II (core 4-linked), degradation product 2 [lysosome] + sulfate [lysosome] | several | - | - | -
HMR_7486No4: (No4) | 1.20773e-05 prot_Q99519 [extracellular] + pmet_HMR_7486 [lysosome] => 2 galactose [lysosome] + keratan sulfate II (core 4-linked), degradation product 3 [lysosome] | several | - | - | -
draw_prot_Q99538 | 49.4107 prot_pool [peroxisome] => prot_Q99538 [extracellular] | several | - | LGMN [unknown_696] | -
draw_prot_Q99541 | 48.0749 prot_pool [peroxisome] => prot_Q99541 [extracellular] | several | - | PLIN2 [unknown_697] | -
HMR_0025No9: (No9) | pmet_HMR_0025 [nucleus] + 5.96474e-06 prot_Q99541 [extracellular] => activation-ppara [cytosol] | several | - | - | -
HMR_0030No17: (No17) | 6.61376e-11 prot_Q99541 [extracellular] + pmet_HMR_0030 [cytosol] => activation-ppara [nucleus] | several | - | - | -
draw_prot_Q99567 | 83.5412 prot_pool [peroxisome] => prot_Q99567 [extracellular] | several | - | NUP88 | -
HMR_7796No7: (No7) | pmet_HMR_7796 [cytosol] + 7.01459e-10 prot_Q99567 [extracellular] => UTP [nucleus] | several | - | - | -
HMR_7796_REVNo7: (reversible) (No7) | 7.01459e-10 prot_Q99567 [extracellular] + pmet_HMR_7796_REV [nucleus] => UTP [cytosol] | several | - | - | -
draw_prot_Q99570 | 153.102 prot_pool [peroxisome] => prot_Q99570 [extracellular] | several | - | PIK3R4 | -
HMR_9577No255: (No255) | pmet_HMR_9577 [cytosol] + 1.73611 prot_Q99570 [extracellular] => ADP [cytosol] + phosphoprotein [cytosol] | several | - | - | -
draw_prot_Q99638 | 42.5471 prot_pool [peroxisome] => prot_Q99638 [extracellular] | several | - | RAD9A | -
HMR_7163No2: (No2) | pmet_HMR_7163 [cytosol] + 0.00106428 prot_Q99638 [extracellular] => 0.3 dAMP [cytosol] + 0.2 dCMP [cytosol] + 0.2 dGMP [cytosol] + 0.3 dTMP [cytosol] | several | - | - | -
HMR_7164No2: (No2) | 0.00106428 prot_Q99638 [extracellular] + pmet_HMR_7164 [cytosol] => 0.18 AMP [cytosol] + 0.3 CMP [cytosol] + 0.34 GMP [cytosol] + 0.18 UMP [cytosol] | several | - | - | -
draw_prot_Q99640 | 54.5212 prot_pool [peroxisome] => prot_Q99640 [extracellular] | several | - | PKMYT1 [unknown_698] | -
HMR_9577No125: (No125) | pmet_HMR_9577 [cytosol] + 1.73611 prot_Q99640 [extracellular] => ADP [cytosol] + phosphoprotein [cytosol] | several | - | - | -
draw_prot_Q99643 | 18.6101 prot_pool [peroxisome] => prot_Q99643 [extracellular] | several | - | SDHC [unknown_699] | -
HMR_4652No3: (No3) | pmet_HMR_4652 [mitochondria] + 3.48967e-06 prot_Q99643 [extracellular] => succinate [mitochondria] + ubiquinone [mitochondria] | several | - | - | -
HMR_8743No3: (No3) | 3.48967e-06 prot_Q99643 [extracellular] + pmet_HMR_8743 [mitochondria] => FAD [mitochondria] + succinate [mitochondria] | several | - | - | -
HMR_6911No3: (No3) | 3.4125e-06 prot_Q99643 [extracellular] + pmet_HMR_6911 [mitochondria] => FAD [mitochondria] + ubiquinol [mitochondria] | several | - | - | -
HMR_4652_REVNo3: (reversible) (No3) | 1.66334e-06 prot_Q99643 [extracellular] + pmet_HMR_4652_REV [mitochondria] => fumarate [mitochondria] + ubiquinol [mitochondria] | several | - | - | -
HMR_8743_REVNo3: (reversible) (No3) | 1.66334e-06 prot_Q99643 [extracellular] + pmet_HMR_8743_REV [mitochondria] => FADH2 [mitochondria] + fumarate [mitochondria] | several | - | - | -
HMR_6911_REVNo3: (reversible) (No3) | 3.4125e-06 prot_Q99643 [extracellular] + pmet_HMR_6911_REV [mitochondria] => FADH2 [mitochondria] + ubiquinone [mitochondria] | several | - | - | -
draw_prot_Q99707 | 140.526 prot_pool [peroxisome] => prot_Q99707 [extracellular] | several | - | MTR | -
draw_prot_Q99714 | 26.9229 prot_pool [peroxisome] => prot_Q99714 [extracellular] | several | - | HSD17B10 [unknown_700] | -
HMR_3166No1: (No1) | pmet_HMR_3166 [mitochondria] + 1.52877e-07 prot_Q99714 [extracellular] => acetoacetyl-CoA [mitochondria] + H+ [mitochondria] + NADH [mitochondria] | several | - | - | -
HMR_3757No1: (No1) | 1.52877e-07 prot_Q99714 [extracellular] + pmet_HMR_3757 [mitochondria] => 2-methyl-3-oxopropanoate [mitochondria] + H+ [mitochondria] + NADH [mitochondria] | several | - | - | -
HMR_3823No1: (No1) | 1.52877e-07 prot_Q99714 [extracellular] + pmet_HMR_3823 [mitochondria] => 2-methylacetoacetyl-CoA [mitochondria] + H+ [mitochondria] + NADH [mitochondria] | several | - | - | -
HMR_3450No1: (No1) | 1.52877e-07 prot_Q99714 [extracellular] + pmet_HMR_3450 [mitochondria] => 3-oxo-dihomo-gamma-linolenoyl-CoA [mitochondria] + H+ [mitochondria] + NADH [mitochondria] | several | - | - | -
HMR_3454No1: (No1) | 1.52877e-07 prot_Q99714 [extracellular] + pmet_HMR_3454 [mitochondria] => 3-oxo-(6Z,9Z,12Z)-octadecatrienoyl-CoA [mitochondria] + H+ [mitochondria] + NADH [mitochondria] | several | - | - | -
HMR_1065No2: (No2) | 1.52877e-07 prot_Q99714 [extracellular] + pmet_HMR_1065 [cytosol] => 9,10-epoxy-(6Z,12Z)-octadecadienoic acid [cytosol] + acetyl-CoA [cytosol] + AMP [cytosol] + H2O2 [cytosol] + NADH [cytosol] + PPi [cytosol] | several | - | - | -
HMR_1067No2: (No2) | 1.52877e-07 prot_Q99714 [extracellular] + pmet_HMR_1067 [cytosol] => 5,6-epoxy-(8Z)-tetradecenoic acid [cytosol] + acetyl-CoA [cytosol] + AMP [cytosol] + H2O2 [cytosol] + NADH [cytosol] + PPi [cytosol] | several | - | - | -
HMR_1068No2: (No2) | 1.52877e-07 prot_Q99714 [extracellular] + pmet_HMR_1068 [cytosol] => 12,13-epoxy-(6Z,9Z)-octadecadienoic acid [cytosol] + acetyl-CoA [cytosol] + AMP [cytosol] + H2O2 [cytosol] + NADH [cytosol] + PPi [cytosol] | several | - | - | -
HMR_1070No2: (No2) | 1.52877e-07 prot_Q99714 [extracellular] + pmet_HMR_1070 [cytosol] => 8,9-epoxy-(5Z)-tetradecenoic acid [cytosol] + acetyl-CoA [cytosol] + AMP [cytosol] + H2O2 [cytosol] + NADH [cytosol] + PPi [cytosol] | several | - | - | -
HMR_1165No1: (No1) | 1.52877e-07 prot_Q99714 [extracellular] + pmet_HMR_1165 [mitochondria] => 3,5-dioxo-12(R)-hydroxy-eicosa-(8E,10E,14Z)-trienoyl-CoA [mitochondria] + H+ [mitochondria] + NADH [mitochondria] | several | - | - | -
HMR_1208No1: (No1) | 1.52877e-07 prot_Q99714 [extracellular] + pmet_HMR_1208 [mitochondria] => 3,5-dioxo-12(S)-hydroxy-eicosa-(8E,10E,14Z)-trienoyl-CoA [mitochondria] + H+ [mitochondria] + NADH [mitochondria] | several | - | - | -
HMR_1257No1: (No1) | 1.52877e-07 prot_Q99714 [extracellular] + pmet_HMR_1257 [mitochondria] => 18,20-dioxo-20-CoA-LTB4 [mitochondria] + H+ [mitochondria] + NADH [mitochondria] | several | - | - | -
HMR_1274No1: (No1) | 1.52877e-07 prot_Q99714 [extracellular] + pmet_HMR_1274 [mitochondria] => 3-oxo-5(S),12(R)-dihydroxy-eicosa-8-trans-6,14-cis-trienoyl-CoA [mitochondria] + H+ [mitochondria] + NADH [mitochondria] | several | - | - | -
HMR_3109No1: (No1) | 1.52877e-07 prot_Q99714 [extracellular] + pmet_HMR_3109 [mitochondria] => 3-oxodocosanoyl-CoA [mitochondria] + H+ [mitochondria] + NADH [mitochondria] | several | - | - | -
HMR_3113No1: (No1) | 1.52877e-07 prot_Q99714 [extracellular] + pmet_HMR_3113 [mitochondria] => 3-oxoeicosanoyl-CoA [mitochondria] + H+ [mitochondria] + NADH [mitochondria] | several | - | - | -
HMR_3117No1: (No1) | 1.52877e-07 prot_Q99714 [extracellular] + pmet_HMR_3117 [mitochondria] => 3-oxooctadecanoyl-CoA [mitochondria] + H+ [mitochondria] + NADH [mitochondria] | several | - | - | -
HMR_3123No1: (No1) | 1.52877e-07 prot_Q99714 [extracellular] + pmet_HMR_3123 [mitochondria] => 3-oxopalmitoyl-CoA [mitochondria] + H+ [mitochondria] + NADH [mitochondria] | several | - | - | -
HMR_3130No1: (No1) | 1.52877e-07 prot_Q99714 [extracellular] + pmet_HMR_3130 [mitochondria] => 3-oxotetradecanoyl-CoA [mitochondria] + H+ [mitochondria] + NADH [mitochondria] | several | - | - | -
HMR_3137No1: (No1) | 1.52877e-07 prot_Q99714 [extracellular] + pmet_HMR_3137 [mitochondria] => 3-oxododecanoyl-CoA [mitochondria] + H+ [mitochondria] + NADH [mitochondria] | several | - | - | -
HMR_3144No1: (No1) | 1.52877e-07 prot_Q99714 [extracellular] + pmet_HMR_3144 [mitochondria] => 3-oxodecanoyl-CoA [mitochondria] + H+ [mitochondria] + NADH [mitochondria] | several | - | - | -
HMR_3151No1: (No1) | 1.52877e-07 prot_Q99714 [extracellular] + pmet_HMR_3151 [mitochondria] => 3-oxooctanoyl-CoA [mitochondria] + H+ [mitochondria] + NADH [mitochondria] | several | - | - | -
HMR_3158No1: (No1) | 1.52877e-07 prot_Q99714 [extracellular] + pmet_HMR_3158 [mitochondria] => 3-oxohexanoyl-CoA [mitochondria] + H+ [mitochondria] + NADH [mitochondria] | several | - | - | -
HMR_3398No2: (No2) | 9.17263e-07 prot_Q99714 [extracellular] + pmet_HMR_3398 [mitochondria] => 7 acetyl-CoA [mitochondria] + 5 FADH2 [mitochondria] + 6 H+ [mitochondria] + 6 NADH [mitochondria] | several | - | - | -
HMR_3406No2: (No2) | 1.22302e-06 prot_Q99714 [extracellular] + pmet_HMR_3406 [mitochondria] => 9 acetyl-CoA [mitochondria] + 7 FADH2 [mitochondria] + 8 H+ [mitochondria] + 8 NADH [mitochondria] | several | - | - | -
HMR_3407No2: (No2) | 1.22302e-06 prot_Q99714 [extracellular] + pmet_HMR_3407 [mitochondria] => 9 acetyl-CoA [mitochondria] + 7 FADH2 [mitochondria] + 8 H+ [mitochondria] + 8 NADH [mitochondria] | several | - | - | -
HMR_3408No2: (No2) | 1.22302e-06 prot_Q99714 [extracellular] + pmet_HMR_3408 [mitochondria] => 9 acetyl-CoA [mitochondria] + 7 FADH2 [mitochondria] + 8 H+ [mitochondria] + 8 NADH [mitochondria] | several | - | - | -
HMR_3409No2: (No2) | 1.22302e-06 prot_Q99714 [extracellular] + pmet_HMR_3409 [mitochondria] => 9 acetyl-CoA [mitochondria] + 6 FADH2 [mitochondria] + 8 H+ [mitochondria] + 8 NADH [mitochondria] | several | - | - | -
HMR_3411No2: (No2) | 1.37589e-06 prot_Q99714 [extracellular] + pmet_HMR_3411 [mitochondria] => 10 acetyl-CoA [mitochondria] + 8 FADH2 [mitochondria] + 9 H+ [mitochondria] + 9 NADH [mitochondria] | several | - | - | -
HMR_3413No2: (No2) | 1.37589e-06 prot_Q99714 [extracellular] + pmet_HMR_3413 [mitochondria] => 10 acetyl-CoA [mitochondria] + 7 FADH2 [mitochondria] + 9 H+ [mitochondria] + 9 NADH [mitochondria] | several | - | - | -
HMR_3414No2: (No2) | 1.37589e-06 prot_Q99714 [extracellular] + pmet_HMR_3414 [mitochondria] => 10 acetyl-CoA [mitochondria] + 6 FADH2 [mitochondria] + 9 H+ [mitochondria] + 9 NADH [mitochondria] | several | - | - | -
HMR_3416No2: (No2) | 1.52877e-06 prot_Q99714 [extracellular] + pmet_HMR_3416 [mitochondria] => 11 acetyl-CoA [mitochondria] + 9 FADH2 [mitochondria] + 10 H+ [mitochondria] + 10 NADH [mitochondria] | several | - | - | -
HMR_3421No2: (No2) | 1.52877e-06 prot_Q99714 [extracellular] + pmet_HMR_3421 [mitochondria] => 11 acetyl-CoA [mitochondria] + 6 FADH2 [mitochondria] + 10 H+ [mitochondria] + 10 NADH [mitochondria] | several | - | - | -
HMR_3422No2: (No2) | 1.52877e-06 prot_Q99714 [extracellular] + pmet_HMR_3422 [mitochondria] => 11 acetyl-CoA [mitochondria] + 5 FADH2 [mitochondria] + 10 H+ [mitochondria] + 10 NADH [mitochondria] | several | - | - | -
HMR_3423No2: (No2) | 1.37589e-06 prot_Q99714 [extracellular] + pmet_HMR_3423 [mitochondria] => 10 acetyl-CoA [mitochondria] + 7 FADH2 [mitochondria] + 9 H+ [mitochondria] + 9 NADH [mitochondria] | several | - | - | -
HMR_3424No2: (No2) | 1.52877e-06 prot_Q99714 [extracellular] + pmet_HMR_3424 [mitochondria] => 11 acetyl-CoA [mitochondria] + 8 FADH2 [mitochondria] + 10 H+ [mitochondria] + 10 NADH [mitochondria] | several | - | - | -
HMR_3425No2: (No2) | 1.52877e-06 prot_Q99714 [extracellular] + pmet_HMR_3425 [mitochondria] => 11 acetyl-CoA [mitochondria] + 7 FADH2 [mitochondria] + 10 H+ [mitochondria] + 10 NADH [mitochondria] | several | - | - | -
HMR_3426No2: (No2) | 1.22302e-06 prot_Q99714 [extracellular] + pmet_HMR_3426 [mitochondria] => 9 acetyl-CoA [mitochondria] + 5 FADH2 [mitochondria] + 8 H+ [mitochondria] + 8 NADH [mitochondria] | several | - | - | -
HMR_9719No2: (No2) | 1.22302e-06 prot_Q99714 [extracellular] + pmet_HMR_9719 [mitochondria] => 9 acetyl-CoA [mitochondria] + 4 FADH2 [mitochondria] + 8 H+ [mitochondria] + 8 NADH [mitochondria] | several | - | - | -
HMR_3427No2: (No2) | 1.37589e-06 prot_Q99714 [extracellular] + pmet_HMR_3427 [mitochondria] => 10 acetyl-CoA [mitochondria] + 5 FADH2 [mitochondria] + 9 H+ [mitochondria] + 9 NADH [mitochondria] | several | - | - | -
HMR_3428No2: (No2) | 1.37589e-06 prot_Q99714 [extracellular] + pmet_HMR_3428 [mitochondria] => 10 acetyl-CoA [mitochondria] + 4 FADH2 [mitochondria] + 9 H+ [mitochondria] + 9 NADH [mitochondria] | several | - | - | -
HMR_3429No2: (No2) | 1.52877e-06 prot_Q99714 [extracellular] + pmet_HMR_3429 [mitochondria] => 11 acetyl-CoA [mitochondria] + 5 FADH2 [mitochondria] + 10 H+ [mitochondria] + 10 NADH [mitochondria] | several | - | - | -
HMR_3430No2: (No2) | 1.52877e-06 prot_Q99714 [extracellular] + pmet_HMR_3430 [mitochondria] => 11 acetyl-CoA [mitochondria] + 4 FADH2 [mitochondria] + 10 H+ [mitochondria] + 10 NADH [mitochondria] | several | - | - | -
HMR_3431No2: (No2) | 1.37589e-06 prot_Q99714 [extracellular] + pmet_HMR_3431 [mitochondria] => 10 acetyl-CoA [mitochondria] + 6 FADH2 [mitochondria] + 9 H+ [mitochondria] + 9 NADH [mitochondria] | several | - | - | -
HMR_3432No2: (No2) | 1.52877e-06 prot_Q99714 [extracellular] + pmet_HMR_3432 [mitochondria] => 11 acetyl-CoA [mitochondria] + 7 FADH2 [mitochondria] + 10 H+ [mitochondria] + 10 NADH [mitochondria] | several | - | - | -
HMR_3433No2: (No2) | 1.52877e-06 prot_Q99714 [extracellular] + pmet_HMR_3433 [mitochondria] => 11 acetyl-CoA [mitochondria] + 6 FADH2 [mitochondria] + 10 H+ [mitochondria] + 10 NADH [mitochondria] | several | - | - | -
HMR_3172No1: (No1) | 1.52877e-07 prot_Q99714 [extracellular] + pmet_HMR_3172 [mitochondria] => 3-oxoheneicosanoyl-CoA [mitochondria] + H+ [mitochondria] + NADH [mitochondria] | several | - | - | -
HMR_3176No1: (No1) | 1.52877e-07 prot_Q99714 [extracellular] + pmet_HMR_3176 [mitochondria] => 3-oxononadecanoyl-CoA [mitochondria] + H+ [mitochondria] + NADH [mitochondria] | several | - | - | -
HMR_3180No1: (No1) | 1.52877e-07 prot_Q99714 [extracellular] + pmet_HMR_3180 [mitochondria] => 3-oxoheptadecanoyl-CoA [mitochondria] + H+ [mitochondria] + NADH [mitochondria] | several | - | - | -
HMR_3184No1: (No1) | 1.52877e-07 prot_Q99714 [extracellular] + pmet_HMR_3184 [mitochondria] => 3-oxopentadecanoyl-CoA [mitochondria] + H+ [mitochondria] + NADH [mitochondria] | several | - | - | -
HMR_3188No1: (No1) | 1.52877e-07 prot_Q99714 [extracellular] + pmet_HMR_3188 [mitochondria] => 3-oxotridecanoyl-CoA [mitochondria] + H+ [mitochondria] + NADH [mitochondria] | several | - | - | -
draw_prot_Q99735 | 16.6204 prot_pool [peroxisome] => prot_Q99735 [extracellular] | several | - | MGST2 | -
HMR_6815No3: (No3) | pmet_HMR_6815 [cytosol] + 2.89352e-08 prot_Q99735 [extracellular] => dopaminochrome [cytosol] + GSH [cytosol] | several | - | - | -
HMR_1050No3: (No3) | 2.02758e-07 prot_Q99735 [extracellular] + pmet_HMR_1050 [cytosol] => hepoxilin A3-c [cytosol] | several | - | - | -
HMR_1054No3: (No3) | 2.02758e-07 prot_Q99735 [extracellular] + pmet_HMR_1054 [peroxisome] => hepoxilin A3-c [peroxisome] | several | - | - | -
HMR_1119No3: (No3) | 2.02758e-07 prot_Q99735 [extracellular] + pmet_HMR_1119 [cytosol] => 12-oxo-c-LTB3 [cytosol] | several | - | - | -
HMR_1120No3: (No3) | 2.02758e-07 prot_Q99735 [extracellular] + pmet_HMR_1120 [mitochondria] => 12-oxo-c-LTB3 [mitochondria] | several | - | - | -
HMR_1121No3: (No3) | 2.02758e-07 prot_Q99735 [extracellular] + pmet_HMR_1121 [endoplasmic reticulum] => 12-oxo-c-LTB3 [endoplasmic reticulum] | several | - | - | -
HMR_1122No3: (No3) | 2.02758e-07 prot_Q99735 [extracellular] + pmet_HMR_1122 [peroxisome] => 12-oxo-c-LTB3 [peroxisome] | several | - | - | -
HMR_2068No3: (No3) | 2.89352e-08 prot_Q99735 [extracellular] + pmet_HMR_2068 [cytosol] => estrone-2,3-quinone [cytosol] + GSH [cytosol] | several | - | - | -